Roseobacter-litoralis-strain-B14 (27410/27410-2020-group-project-group11_-roseobacter): Lipids
Organism: Roseobacter litoralis
4 reactions and 10 genes.
The model file names no subsystems; reactions are grouped by the subsystem or pathway that their identifiers have in BiGG, VMH, KEGG or MetaCyc, so a group may be only a fragment of its pathway.

1. Acyl CoA dehydrogenase  2 methylbutnoyl CoA, EC 1.3.99.2
   O2 + 2 2-Methylbutanoyl-CoA => 2 H2O + 2 Trans-2-Methylbut-2-enoyl-CoA  (cytosol)
   Genes: WP_187429127.1

2. Acyl CoA dehydrogenase  decanoyl CoA, EC 1.1.1, 1.3.99.3
   NAD+ + Decanoyl CoA <=> Trans-Dec-2-enoyl-CoA + H+ + NADH  (cytosol)
   Genes: WP_187429704.1

3. Acyl CoA dehydrogenase  dodecanoyl CoA
   NAD+ + Dodecanoyl CoA n C120CoA <=> H+ + NADH + Trans Dodec 2 enoyl CoA  (cytosol)
   Genes: WP_187429704.1

4. B-ketoacyl synthetase (n-C14:0), EC 2.3.1.41
   Acetyl-CoA + 17 H+ + 6 Malonyl-CoA + 12 NADPH => 6 CO2 + 7 CoA + 5 H2O + 12 NADP+ + Tetradecanoate (n-C14:0)  (cytosol)
   Genes: (WP_187430751.1 and WP_187431690.1) or (WP_187429212.1 and WP_187429216.1 and WP_187429734.1 and WP_187429931.1 and WP_187431690.1) or (WP_187429212.1 and WP_187429216.1 and WP_187429734.1 and WP_187430052.1 and WP_187430564.1)

Genes: WP_187429127.1, WP_187429704.1, WP_187430751.1, WP_187431690.1, WP_187429212.1, WP_187429216.1, WP_187429734.1, WP_187429931.1, WP_187430052.1, WP_187430564.1